Reactions with no subsystem in an organism or community that the file does not name
Subsystem of allWorkspace (diCenzo-GC/Tn-Core), a genome-scale metabolic model of an organism or community that the file does not name. It holds 93 reactions and 153 genes.

reaction | equation | compartment | EC | gene rule | PMID
rxn05229_c0: NCAIR synthetase and NCAIR mutase | ATP + AIR + H2CO3 → H+ + ADP + Phosphate + 5'-Phosphoribosyl-4-carboxy-5-aminoimidazole | cytosol | - | smc04001 and smc04002 | -
rxn08809_c0: Lysophospholipase L1 (2-acylglycerophosphoethanolamine, n-C18:1) (periplasm) | H2O + L-2-Lysophosphatidylethanolamine ⇌ H+ + octadecenoate + Glycerophosphoethanolamine | cytosol | 3.1.1.5 | smc02818 | -
rxn08802_c0: Lysophospholipase L1 (2-acylglycerophosphotidate, n-C18:1) (periplasm) | H2O + 1-octadec-11-enoyl-sn-glycerol 3-phosphate ⇌ H+ + octadecenoate + Glycerol-3-phosphate | cytosol | 3.1.1.5 | smc02818 | -
rxn10203_c0: myristoyl-glycerol-3-phosphate O-acyltransferase | Glycerol-3-phosphate + Myristoyl-CoA → CoA + 1-tetradecanoyl-sn-glycerol 3-phosphate | cytosol | 2.3.1.15 | smc01362 and smc01784 | -
rxn10212_c0: myristoyl-1-acylglycerol-3-phosphate O-acyltransferase | 1-tetradecanoyl-sn-glycerol 3-phosphate + Myristoyl-CoA → CoA + 1,2-ditetradecanoyl-sn-glycerol 3-phosphate | cytosol | 2.3.1.51 | smc01116 | -
rxn08084_c0: 1-tetradecanoyl-sn-glycerol 3-phosphate O-acyltransferase (n-C14:0) | 1-tetradecanoyl-sn-glycerol 3-phosphate + Myristoyl-ACP ⇌ ACP + 1,2-ditetradecanoyl-sn-glycerol 3-phosphate | cytosol | 2.3.1.51 | smc01116 | -
rxn08088_c0: 1-octadecanoyl-sn-glycerol 3-phosphate O-acyltransferase (n-C18:0) | Octadecanoyl-ACP + 1-octadecanoyl-sn-glycerol 3-phosphate ⇌ ACP + 1,2-dioctadecanoyl-sn-glycerol 3-phosphate | cytosol | 2.3.1.51 | smc01116 | -
rxn10954_c0: C180SN | 7 CO2 + 8 H2O + 16 NADP + 7 ACP + Octadecanoyl-ACP → 23 H+ + 16 NADPH + 7 Malonyl-acyl-carrierprotein- + Acetoacetyl-ACP | cytosol | - | unknown gene | -
rxn05460_c0: 3-Oxooctodecanoyl-ACP:malonyl-[acyl-carrier-protein] C-acyltransferase (decarboxylating) | H+ + hexadecanoyl-acp + Malonyl-acyl-carrierprotein- → CO2 + ACP + 3-Oxooctodecanoyl-ACP | cytosol | 2.3.1.0 | (smc01785 and (smc00574 or smc04273 or smc04275)) or smc00327 | -
rxn08015: acyl-[acyl-carrier-protein] synthetase  (n-C14:1) | H+ + ATP + ACP + tetradecenoate → PPi + AMP + Tetradecenoyl-ACP | cytosol | 6.2.1.20 | unknown gene | -
rxn08548_c0: glycerol-3-phosphate acyltransferase (C14:1) | Glycerol-3-phosphate + Tetradecenoyl-ACP → ACP + 1-tetradec-7-enoyl-sn-glycerol 3-phosphate | cytosol | 2.3.1.15 | smc01362 and smc01784 | -
rxnOL1: Lyso-ornithine lipid biosynthesis | Ornithine + 3-Hydroxyoctodecanoyl-ACP ⇌ ACP + Lyso-ornithine lipid | cytosol | - | smc01127 | -
rxnOL2: Ornithine lipid biosynthesis | trans-Octodec-2-enoyl-ACP + Lyso-ornithine lipid ⇌ ACP + Ornithine lipid | cytosol | - | smc01116 | -
rxn08018: acyl-[acyl-carrier-protein] synthetase  (n-C18:1) | H+ + ATP + octadecenoate + ACP ⇌ PPi + AMP + Octadecenoyl-ACP | cytosol | 6.2.1.20 | unknown gene | -
rxn08089_c0: 1-octadec-7-enoyl-sn-glycerol 3-phosphate O-acyltransferase (n-C18:1) | 1-octadec-11-enoyl-sn-glycerol 3-phosphate + Octadecenoyl-ACP → ACP + 1,2-dioctadec-11-enoyl-sn-glycerol 3-phosphate | cytosol | 2.3.1.51 | smc01116 | -
rxn08312_c0: CDP-diacylglycerol synthetase (n-C18:1) | CTP + 1,2-dioctadec-11-enoyl-sn-glycerol 3-phosphate ⇌ PPi + CDP-1,2-dioctadec-11-enoylglycerol | cytosol | 2.7.7.41 | smc02096 | -
rxn09114_c0: Phosphatidylglycerol synthase (n-C18:1) | Glycerol-3-phosphate + CDP-1,2-dioctadec-11-enoylglycerol ⇌ CMP + Phosphatidylglycerophosphate dioctadec-11-enoyl | cytosol | 2.7.8.5 | smc00601 | -
rxn09107_c0: phosphatidylglycerol phosphate phosphatase (n-C18:1) | H2O + Phosphatidylglycerophosphate dioctadec-11-enoyl → H+ + Phosphate + Phosphatidylglycerol dioctadec-11-enoyl | cytosol | 3.1.3.27 | smc04406 | -
rxn08232: cardiolipin synthase (periplasmic, n-C18:1) | 2 Phosphatidylglycerol dioctadec-11-enoyl ⇌ Glycerol + cardiolipin tetraoctadec-11-enoyl | cytosol | - | smc02076 | -
biomass_bulk_c0: Bulk soil biomass reaction | 0.0001 CoA + 0.0001 NADH + 0.0001 NAD + 0.0001 NADP + 0.0001 NADPH + 0.0001 Pyridoxal phosphate + 0.0001 Mg + 0.0001 fe3 + 0.0001 Fe2+ + 0.0001 K+ + 0.0001 Zn2+ + 0.0215424 Peptidoglycan polymer (n subunits) + 0.0001 Ubiquinone-8 + 0.0001 GSH + 5.2742e-05 Spermidine + 0.0001 Mn2+ + 0.0001 Tetrahydrofolate + 0.0001 FAD + 0.0001 FADH2 + 0.0001 TPP + 0.0156535 Phosphatidylglycerol dioctadec-11-enoyl + 0.0001 5-10-Methylenetetrahydrofolate + 0.000263561 Putrescine + 0.0001 PAN + 0.0299394 Glycogen + 0.0001 Calomide + 0.0001 Co2+ + 0.0001 Folate + 0.00401373 1,2-Diacyl-sn-glycerol dioctadec-11-enoyl + 0.0001 Riboflavin + 0.052821 phosphatidylethanolamine dioctadec-11-enoyl + 0.0001 Na+ + 0.0001 BIOT + 0.0001 Holo-[carboxylase] + 0.0001 Oxidized glutathione + 0.0001 Ca2+ + 0.00872007 core oligosaccharide lipid A + 0.00330739 cardiolipin tetraoctadec-11-enoyl + 0.118167 Lecithin + 0.00409928 Ornithine lipid + 0.0580792 Poly-beta-hydroxybutyrate + 0.0302411 n subunits low molecular weight succinoglycan + 0.00756029 n subunits high molecular weight succinoglycan + 0.00109966 DNA + 0.00278716 RNA + 0.000551676 Protein → 0.0215424 Peptidoglycan polymer (n-1 subunits) + 0.0299394 glycogen(n-1) + Biomass + 0.0580792 ((R)-3-Hydroxybutanoyl)(n-2) + 0.0302411 n-1 subunits low molecular weight succinoglycan + 0.00756029 n-1 subunits high molecular weight succinoglycan | cytosol | - | - | -
rxn11920: poly-beta-hydroxybutyrate synthesis | 2 (R)-3-Hydroxybutanoyl-CoA + ((R)-3-Hydroxybutanoyl)(n-2) ⇌ 2 CoA + Poly-beta-hydroxybutyrate | cytosol | 2.3.1.- | smc00296 | -
rxn05740_c0: cpd00155 phosphorylase | H+ + Phosphate + Glycogen ⇌ Glucose-1-phosphate + glycogen(n-1) | cytosol | - | smc04460 | -
rxn10199_c0: Peptidoglycan subunit synthesis | Peptidoglycan polymer (n-1 subunits) + Undecaprenyl-diphospho-N-acetylmuramoyl--N-acetylglucosamine-L-ala-D-glu-meso-2-6-diaminopimeloyl-D-ala-D-ala ⇌ Bactoprenyl diphosphate + Peptidoglycan polymer (n subunits) | cytosol | - | smc01334 | -
rxnEPShmw: HMW Succinoglycan biosynthesis | EPSI intermediate - 1 galactose 7 glucose 1 acetyl 1 succinyl 1 pyruvate + n-1 subunits high molecular weight succinoglycan → Bactoprenyl diphosphate + n subunits high molecular weight succinoglycan | cytosol | - | smb20961 and smb20944 | -
rxnEPSlmw: LMW Succinoglycan biosynthesis | EPSI intermediate - 1 galactose 7 glucose 1 acetyl 1 succinyl 1 pyruvate + n-1 subunits low molecular weight succinoglycan → Bactoprenyl diphosphate + n subunits low molecular weight succinoglycan | cytosol | - | smb20961 and smb20950 | -
rxn09211_c0: Phosphatidylserine syntase (n-C18:1) | L-Serine + CDP-1,2-dioctadec-11-enoylglycerol → H+ + CMP + phosphatidylserine dioctadec-11-enoyl | cytosol | 2.7.8.8 | smc00552 | -
rxn09203_c0: Phosphatidylserine decarboxylase (n-C18:1) | 2 H+ + phosphatidylserine dioctadec-11-enoyl ⇌ CO2 + phosphatidylethanolamine dioctadec-11-enoyl | cytosol | 4.1.1.65 | smc00551 | -
rxnMMPE: phosphatidylethanolamine methylation | S-Adenosyl-L-methionine + phosphatidylethanolamine dioctadec-11-enoyl ⇌ S-Adenosyl-homocysteine + Monomethylphosphatidylethanolamine | cytosol | - | smc00414 | -
rxnDMPE: monomethylphosphatidylethanolamine methylation | S-Adenosyl-L-methionine + Monomethylphosphatidylethanolamine ⇌ S-Adenosyl-homocysteine + Dimethylphosphatidylethanolamine | cytosol | - | smc00414 | -
rxnPC: dimethylphosphatidylethanolamine methylation | S-Adenosyl-L-methionine + Dimethylphosphatidylethanolamine ⇌ S-Adenosyl-homocysteine + Lecithin | cytosol | - | smc00414 | -
rxn08300_c0: diacylglycerol kinase (n-C18:1) | ATP + 1,2-Diacyl-sn-glycerol dioctadec-11-enoyl ⇌ ADP + 1,2-dioctadec-11-enoyl-sn-glycerol 3-phosphate | cytosol | 2.7.1.107 | smc04213 | -
rxn08552_c0: glycerol-3-phosphate acyltransferase (C18:1) | Glycerol-3-phosphate + Octadecenoyl-ACP → ACP + 1-octadec-11-enoyl-sn-glycerol 3-phosphate | cytosol | 2.3.1.15 | smc01362 and smc01784 | -
rxn08798_c0: Lysophospholipase L1 (2-acylglycerophosphotidate, n-C14:1) (periplasm) | H2O + 1-tetradec-7-enoyl-sn-glycerol 3-phosphate → H+ + Glycerol-3-phosphate + tetradecenoate | cytosol | 3.1.1.5 | smc02818 | -
rxn08551_c0: glycerol-3-phosphate acyltransferase (C18:0) | Glycerol-3-phosphate + Octadecanoyl-ACP → ACP + 1-octadecanoyl-sn-glycerol 3-phosphate | cytosol | 2.3.1.15 | smc01362 and smc01784 | -
rxn08801_c0: Lysophospholipase L1 (2-acylglycerophosphotidate, n-C18:0) (periplasm) | H2O + 1-octadecanoyl-sn-glycerol 3-phosphate ⇌ H+ + Glycerol-3-phosphate + ocdca | cytosol | 3.1.1.5 | smc02818 | -
rxn08799_c0: Lysophospholipase L1 (2-acylglycerophosphotidate, n-C16:0) (periplasm) | H2O + 1-hexadecanoyl-sn-glycerol 3-phosphate ⇌ H+ + Glycerol-3-phosphate + Palmitate | cytosol | 3.1.1.5 | smc02818 | -
rxn08547_c0: glycerol-3-phosphate acyltransferase (C14:0) | Glycerol-3-phosphate + Myristoyl-ACP → ACP + 1-tetradecanoyl-sn-glycerol 3-phosphate | cytosol | 2.3.1.15 | smc01362 and smc01784 | -
rxn08797_c0: Lysophospholipase L1 (2-acylglycerophosphotidate, n-C14:0) (periplasm) | H2O + 1-tetradecanoyl-sn-glycerol 3-phosphate ⇌ H+ + Glycerol-3-phosphate + Myristic acid | cytosol | 3.1.1.5 | smc02818 | -
rxn10202_c0: palmitoyl-glycerol-3-phosphate O-acyltransferase | Glycerol-3-phosphate + Palmitoyl-CoA → CoA + 1-hexadecanoyl-sn-glycerol 3-phosphate | cytosol | 2.3.1.15 | smc01362 and smc01784 | -
rxn10213_c0: stearoyl-1-acylglycerol-3-phosphate O-acyltransferase | 1-octadecanoyl-sn-glycerol 3-phosphate + strcoa → CoA + 1,2-dioctadecanoyl-sn-glycerol 3-phosphate | cytosol | 2.3.1.51 | smc01116 | -
rxn05461_c0: 3-Hydroxyoctodecanoyl-ACP:NADP+ oxidoreductase | H+ + NADPH + 3-Oxooctodecanoyl-ACP ⇌ NADP + 3-Hydroxyoctodecanoyl-ACP | cytosol | 1.1.1.0 | smc00572 | -
rxn05462_c0: trans-Octodec-2-enoyl-ACP hydro-lyase | 3-Hydroxyoctodecanoyl-ACP ⇌ H2O + trans-Octodec-2-enoyl-ACP | cytosol | 4.2.1.0 | smc02092 or smc04277 | -
rxn11545_c0: Precorrin 3A + Oxygen <=> Precorrin 3B | 0.5 O2 + Precorrin 3A ⇌ Precorrin 3B | cytosol | - | smc03193 | -
rxn10060_c0: NAD kinase (dTTP) | NAD + TTP ⇌ NADP + dTDP | cytosol | 2.7.1.23 | smc01331 | -
rxn08808_c0: Lysophospholipase L1 (2-acylglycerophosphoethanolamine, n-C18:0) (periplasm) | H+ + H2O + L-2-Lysophosphatidylethanolamine → Glycerophosphoethanolamine + ocdca | cytosol | 3.1.1.5 | smc02818 | -
rxn02187_c0: 2-Acetolactate methylmutase | ALCTT ⇌ 2-Oxo-3-hydroxyisovalerate | cytosol | 5.4.99.3 | smc04346 | -
rxn12224_c0: 2-octaprenyl-6-methoxyphenol hydroxylase | O2 + 2-Octaprenyl-6-methoxyphenol → H2O + 2-Octaprenyl-6-methoxy-1,4-benzoquinone | cytosol | - | smc03804 or smc00316 | -
rxn01241_c0: Dihydrolipoamide:NAD+ oxidoreductase | NAD + Dihydrolipoamide ⇌ H+ + NADH + Lipoamide | cytosol | 1.8.1.4 | smc02487 or smc01035 | -
rxn09240_c0: Sulfate adenyltransferase | ATP + H2O + GTP + Sulfate ⇌ PPi + Phosphate + GDP + APS | cytosol | - | (smc00091) and (smc00090) | -
rxn05256_c0: APSPTi | trdrd + APS → trdox + Sulfite + AMP | cytosol | 1.8.4.10 | smc00092 and smc00092 | -
rxn00973_c0: citrate hydro-lyase | Citrate ⇌ Isocitrate | cytosol | 4.2.1.3 | smc03846 | -
rxn00223_c0: xylose isomerase | D-Glucose ⇌ D-Fructose | cytosol | 5.3.1.5 | smc03163 | -
rxn00547_c0: ATP:D-fructose 6-phosphotransferase | ATP + D-Fructose ⇌ ADP + D-fructose-6-phosphate | cytosol | 2.7.1.1, 2.7.1.4 | smc02164 | -
rxn05293_c0: MECDPDH | H+ + NADH + 2-C-methyl-D-erythritol2-4-cyclodiphosphate → H2O + NAD + 1-Hydroxy-2-methyl-2-butenyl 4-diphosphate | cytosol | - | smc03888 | -
rxn09562_c0: guanylate kinase (GMP:dATP) | GMP + dATP ⇌ GDP + dADP | cytosol | - | smc00577 | -
rxn10052_c0: adenylate kinase (Inorganic triphosphate) | H+ + AMP + Triphosphate ⇌ ADP + PPi | cytosol | - | smc01288 | -
rxn01816_c0: O-Succinyl-L-homoserine succinate-lyase (adding cysteine) | Succinate + Cystathionine ⇌ L-Cysteine + O-Succinyl-L-homoserine | cytosol | 2.5.1.48 | smc01976 | -
rxn11544_c0: Hydrogenobyrinate  <=> Hydrogenobyrinate a,c diamide | 2 ATP + H2O + 2 L-Glutamine + Hydrogenobyrinate ⇌ 2 ADP + PPi + 2 L-Glutamate + Hydrogenobyrinate diamide | cytosol | - | smc04282 | -
rxn08336_c0: dihydroorotic acid (menaquinone-8) | Menaquinone 8 + S-Dihydroorotate → Menaquinol 8 + Orotate | cytosol | 1.3.3.1 | smc02245 | -
rxn03891_c0: trans-hexaprenyltranstransferase | Isopentenyldiphosphate + all-trans-Hexaprenyl diphosphate → PPi + all-trans-Heptaprenyl diphosphate | cytosol | 2.5.1.-, 2.5.1.30 | unknown gene | -
rxn12008_c0: rxn12008 | Isopentenyldiphosphate + all-trans-Heptaprenyl diphosphate → PPi + Farnesylfarnesylgeraniol | cytosol | 2.5.1.- | unknown gene | -
rxn13085_c0: Spermidine synthase | S-Adenosyl-L-methionine + Putrescine → CO2 + Spermidine + 5-Methylthioadenosine | cytosol | - | unknown gene | -
rxn08708_c0: LPS heptose kinase I (LPS core synthesis) | ATP + heptosyl-heptosyl-kdo2-lipidA → ADP + phospho-heptosyl-heptosyl-kdo2-lipidA | cytosol | - | unknown gene | -
rxn08712_c0: heptosyltransferase III (LPS core synthesis) | ADP-L-glycero-D-manno-heptose + phospho-heptosyl-heptosyl-kdo2-lipidA → ADP + heptosyl-phospho-heptosyl-heptosyl-kdo2-lipidA | cytosol | - | unknown gene | -
rxn08709_c0: LPS heptose kinase II (LPS core synthesis) | ATP + heptosyl-phospho-heptosyl-heptosyl-kdo2-lipidA → ADP + phospho-heptosyl-phospho-heptosyl-heptosyl-kdo2-lipidA | cytosol | - | unknown gene | -
rxn08954_c0: 3-deoxy-D-manno-octulosonic acid transferase III (LPS core biosynthesis) | CMP-KDO + phospho-heptosyl-phospho-heptosyl-heptosyl-kdo2-lipidA → CMP + kdo-phospho-heptosyl-phospho-heptosyl-heptosyl-kdo2-lipidA | cytosol | - | unknown gene | -
rxn09225_c0: rhamnosyltransferase I (LPS core biosynthesis) | dTDP-rhamnose + kdo-phospho-heptosyl-phospho-heptosyl-heptosyl-kdo2-lipidA → dTDP + inner core oligosaccharide lipid A | cytosol | - | unknown gene | -
rxn08618_c0: glucosyltransferase I (LPS core synthesis) | UDP-glucose + inner core oligosaccharide lipid A → UDP + glucosyl-inner core oligosaccharide lipid A | cytosol | - | smc01222 | -
rxn08583_c0: galactosyltransferase I (LPS core synthesis) | UDP-glucose + glucosyl-inner core oligosaccharide lipid A → UDP + galactosyl-glucosyl-inner core oligosaccharide lipid A | cytosol | - | unknown gene | -
rxn08619_c0: glucosyltransferase II (LPS core synthesis) | UDP-glucose + galactosyl-glucosyl-inner core oligosaccharide lipid A → UDP + glucosyl-galactosyl-glucosyl-inner core oligosaccharide lipid A | cytosol | - | smc01222 | -
rxn08620_c0: glucosyltransferase III (LPS core synthesis) | UDP-glucose + glucosyl-galactosyl-glucosyl-inner core oligosaccharide lipid A → UDP + glucosyl-glucosyl-galactosyl-glucosyl-inner core oligosaccharide lipid A | cytosol | - | smc01222 | -
rxn08713_c0: heptosyltransferase IV (LPS core synthesis) | glucosyl-glucosyl-galactosyl-glucosyl-inner core oligosaccharide lipid A + ADP-L-glycero-D-manno-heptose → ADP + core oligosaccharide lipid A | cytosol | - | unknown gene | -
rxn05294_c0: DNA synthesis | 100 ATP + 100 H2O + 18.95 TTP + 18.95 dATP + 31.05 dCTP + 31.05 dGTP → 100 H+ + 100 ADP + 100 PPi + 100 Phosphate + DNA | cytosol | - | smc01231 and smc02782 and smc01567 and unknown genes and smc02802 and (smc01375) and (smc00024) and smc01233 and smc02069 and unknown gene and (smc03959) and smc02070 and smc01018 and smc01364 and (smc00617 or smc01167) and smc02905 and smc01461 and smc00415 and smc02496 and unknown gene and smc01878 and smc01761 | -
rxn13784_c0: RNA transcription | 121.91 ATP + 100 H2O + 28.09 CTP + 28.09 GTP + 21.91 UTP → 100 H+ + 100 ADP + 100 PPi + 100 Phosphate + RNA | cytosol | - | smc02700 and smc01563 and smc01720 and unknown gene and smc01285 and unknown gene and smc03861 and smc00659 and smc01316 and unknown gene and smc02652 and smc01317 and smc02912 | -
rxn12192: protein synthesis reaction | 4.2 ATP + 19930 GTP + 582 L-Glutamyl-tRNA-Glu + 1197 L-Alanyl-tRNA + 730 L-Arginyl-tRNA + 263 Asn-tRNA(Asn) + 529 L-Aspartyl-tRNA(Asp) + 93 L-Cysteinyl-tRNA(Cys) + 289 Gln-tRNA(Gln) + 843 Glycyl-tRNA(Gly) + 210 L-Histidyl-tRNA(His) + 546 L-Isoleucyl-tRNA(Ile) + 1015 L-Leucyl-tRNA + 319 L-Lysyl-tRNA + 213 L-Methionyl-tRNA + 393 L-Phenylalanyl-tRNA(Phe) + 501 L-Prolyl-tRNA(Pro) + 578 L-Seryl-tRNA(Ser) + 513 L-Threonyl-tRNA(Thr) + 138 L-Tryptophanyl-tRNA(Trp) + 228 L-Tyrosyl-tRNA(Tyr) + 755 L-Valyl-tRNA(Val) + 30 N-Formylmethionyl-tRNA → 4.2 ADP + 9964 H2O + 19934.2 Phosphate + 19930 GDP + 582 tRNA-Glu + 501 tRNA(Pro) + 1197 tRNA(Ala) + 730 tRNA(Arg) + 263 tRNA(Asn) + 529 tRNA(Asp) + 93 tRNA(Cys) + 289 tRNA(Gln) + 843 tRNA(Gly) + 210 tRNA(His) + 546 tRNA(Ile) + 1015 tRNA(Leu) + 319 tRNA(Lys) + 243 tRNA(Met) + 393 tRNA(Phe) + 578 tRNA(Ser) + 513 tRNA(Thr) + 138 tRNA(Trp) + 228 tRNA(Tyr) + 755 tRNA(Val) + Protein | cytosol | - | smc00323 and smc00335 and smc00363 and smc00364 and smc01152 and smc04434 and smc00565 and smc00567 and smc00568 and smc01803 and smc01804 and smc01369 and smc01321 and smc01320 and smc01319 and smc01318 and smc01314 and smc01313 and smc01310 and smc01309 and smc01308 and smc01307 and smc01306 and smc01305 and smc01304 and smc01303 and smc01302 and smc01301 and smc01300 and smc01299 and smc01298 and smc01297 and smc01296 and smc01295 and smc01294 and smc01293 and smc01292 and smc01291 and smc01290 and smc01287 and smc01286 and smc01283 and smc02101 and smc00485 and smc04320 and smc02692 and smc00704 and smc03990 and smc04003 and smc03934 and smc03770 and smc03772 and smc03859 and smc03863 and smc03881 and (smc02675) and (smc02668) and (smc02535) | -
rxnEPS1: Glucosyltransferase | UDP-glucose + alpha-D-Galactosyl-diphosphoundecaprenol ⇌ UDP + EPSI intermediate - 1 galactose 1 glucose | cytosol | - | smb20957 | -
rxnEPS2: Glucosyltransferase | UDP-glucose + EPSI intermediate - 1 galactose 1 glucose ⇌ UDP + EPSI intermediate - 1 galactose 2 glucose | cytosol | - | smb20956 | -
rxnEPS3: Acetyltransferase | Acetyl-CoA + EPSI intermediate - 1 galactose 2 glucose ⇌ CoA + EPSI intermediate - 1 galactose 2 glucose 1 acetyl | cytosol | - | smb20943 | -
rxnEPS4: Glucosyltransferase | UDP-glucose + EPSI intermediate - 1 galactose 2 glucose 1 acetyl ⇌ UDP + EPSI intermediate - 1 galactose 3 glucose 1 acetyl | cytosol | - | smb20958 | -
rxnEPS5: Glucosyltransferase | UDP-glucose + EPSI intermediate - 1 galactose 3 glucose 1 acetyl ⇌ UDP + EPSI intermediate - 1 galactose 4 glucose 1 acetyl | cytosol | - | smb20959 | -
rxnEPS6: Glucosyltransferase | UDP-glucose + EPSI intermediate - 1 galactose 4 glucose 1 acetyl ⇌ UDP + EPSI intermediate - 1 galactose 5 glucose 1 acetyl | cytosol | - | smb20948 | -
rxnEPS7: Glucosyltransferase | UDP-glucose + EPSI intermediate - 1 galactose 5 glucose 1 acetyl ⇌ UDP + EPSI intermediate - 1 galactose 6 glucose 1 acetyl | cytosol | - | smb21690 | -
rxnEPS8: Succinyltransferase | Succinyl-CoA + EPSI intermediate - 1 galactose 6 glucose 1 acetyl ⇌ UDP + EPSI intermediate - 1 galactose 6 glucose 1 acetyl 1 succinyl | cytosol | - | smb20954 | -
rxnEPS9: Glucosyltransferase | UDP-glucose + EPSI intermediate - 1 galactose 6 glucose 1 acetyl 1 succinyl ⇌ UDP + EPSI intermediate - 1 galactose 7 glucose 1 acetyl 1 succinyl | cytosol | - | unknown gene | -
rxnEPS10: Pyruvyltransferase | H2O + Phosphoenolpyruvate + EPSI intermediate - 1 galactose 7 glucose 1 acetyl 1 succinyl ⇌ H+ + Phosphate + EPSI intermediate - 1 galactose 7 glucose 1 acetyl 1 succinyl 1 pyruvate | cytosol | - | smb20949 | -
rxn01609: Threonine phosphate synthase | L-Threonine + ATP ⇌ ADP + L-Threonine phosphate | cytosol | - | unknown gene | -
rxnBluB: 5,6-dimethylbenzimidazole synthase | O2 + FMNH2 ⇌ H2O + D-Erythrose4-phosphate + Dimethylbenzimidazole | cytosol | - | smc00166 | -
rxn03194_c0: (S)-2-Aceto-2-hydroxybutanoate pyruvate-lyase (carboxylating) | 2-Oxobutyrate + 2-Hydroxyethyl-ThPP ⇌ TPP + 2-Aceto-2-hydroxybutanoate | cytosol | 2.2.1.6 | smc01431 and smc01430 | -
rxn02185_c0: 2-Acetolactate pyruvate-lyase (carboxylating) | TPP + ALCTT ⇌ Pyruvate + 2-Hydroxyethyl-ThPP | cytosol | 2.2.1.6 | smc01431 and smc01430 | -
rxn06673_c0: Acetyl-CoA:carbon-dioxide ligase (ADP-forming) | Acetyl-CoA + Carboxybiotin-carboxyl-carrier protein → Holo-[carboxylase] + Malonyl-CoA | cytosol | 6.4.1.2 | smc02764 and smc00690 | -
rxn05744_c0: b-ketoacyl synthetase (n-C14:0) | 17 H+ + Acetyl-CoA + 12 NADPH + 6 Malonyl-CoA → 7 CoA + 6 CO2 + 5 H2O + 12 NADP + Myristic acid | cytosol | - | smc00327 or smc00574 or smc01785 or smc04273 | -
rxn10030_c0: b-ketoacyl synthetase (n-C18:1) | 22 H+ + Acetyl-CoA + 15 NADPH + 8 Malonyl-CoA → 9 CoA + 8 CO2 + octadecenoate + 7 H2O + 15 NADP | cytosol | - | smc00327 or smc00574 or smc01785 or smc04273 | -
rxn06672_c0: biotin-carboxyl-carrier-protein:carbon-dioxide ligase (ADP-forming) | ATP + H2CO3 + Holo-[carboxylase] ⇌ H+ + ADP + Phosphate + Carboxybiotin-carboxyl-carrier protein | cytosol | 6.3.4.14 | smc01345 and smc01344 | -